One subsystem of Thiobacillus denitrificans ATCC 25259 (ModelSEED/ProjectNotebooks), a genome-scale metabolic model of Thiobacillus denitrificans ATCC 25259: 11 reactions and 11 genes.
The model file names no subsystems; reactions are grouped by the subsystem or pathway that their identifiers have in BiGG, VMH, KEGG or MetaCyc, so a group may be only a fragment of its pathway.

reaction | equation | compartment | EC | gene rule | PMID
L-aspartate oxidase | L-Aspartate + O2 → H2O2 + H+ + Iminoaspartate | cytosol | 1.4.3.16 | peg_2272 | -
quinolinate synthase | Glycerone-phosphate + Iminoaspartate → Phosphate + Quinolinate + 2 H2O + H+ | cytosol | 2.5.1.72 | peg_249 | -
Nicotinate-nucleotide:pyrophosphate phosphoribosyltransferase | Quinolinate + PRPP + 2 H+ → PPi + Nicotinate ribonucleotide + CO2 | cytosol | 2.4.2.19 | peg_120 | -
Nicotinate D-ribonucleotide:pyrophosphate phosphoribosyltransferase | PPi + Nicotinate ribonucleotide ⇌ Niacin + PRPP + H+ | cytosol | 2.4.2.11 | GAP | -
ATP:nicotinamide-nucleotide adenylyltransferase | Nicotinate ribonucleotide + ATP ⇌ PPi + Deamido-NAD | cytosol | 2.7.7.1, 2.7.7.18 | peg_2514 | -
Deamino-NAD+:ammonia ligase (AMP-forming) | Deamido-NAD + NH3 + ATP → PPi + NAD + AMP | cytosol | 6.3.1.5, 6.3.5.1 | peg_114 | -
Deamido-NAD+:L-glutamine amido-ligase (AMP-forming) | Deamido-NAD + H2O + ATP + L-Glutamine → PPi + NAD + AMP + L-Glutamate | cytosol | 6.3.5.1 | peg_114 | -
Nicotinate D-ribonucleotide phosphohydrolase | H2O + Nicotinate ribonucleotide → Nicotinate D-ribonucleoside + Phosphate + H+ | cytosol | 3.1.3.5 | peg_1325 or peg_1621 or peg_686 or peg_1306 | -
Nicotinamide ribonucleotide phosphohydrolase | H2O + Nicotinamide ribonucleotide → Phosphate + N-Ribosylnicotinamide + H+ | cytosol | 3.1.3.5 | peg_1325 or peg_1621 or peg_686 or peg_1306 | -
ATP:nicotinamide-nucleotide adenylyltransferase | ATP + Nicotinamide ribonucleotide ⇌ PPi + NAD | cytosol | 2.7.7.1, 2.7.7.18 | peg_2514 | -
ATP:NAD+ 2'-phosphotransferase | NAD + ATP ⇌ ADP + NADP | cytosol | 2.7.1.23 | peg_2171 | -

Genes: peg_2272, peg_249, GAP, peg_1325, peg_1621, peg_686, peg_1306, peg_2514, peg_114, peg_120, peg_2171

Subsystem: Nicotinate and nicotinamide metabolism